# Microbial metabolism in diverse environments - Microcaldota archaeon
KEGG pathway marv01120
Organism: Microcaldota archaeon (Prokaryotes > Archaea > Microcaldota > unclassified Microcaldota)
Derived from the reference map by orthology, which does not show that the pathway is active here.
Only part of this genome's gene assignments is listed here.
Class: Pathway map

[Reductive citrate cycle (Arnon-Buchanan cycle) (module M00173, partly present)]
1) Acetyl-CoA <=> Pyruvate. 2 Reduced ferredoxin + Acetyl-CoA + CO2 + 2 H+ <=> 2 Oxidized ferredoxin + Pyruvate + CoA (R01196, EC 1.2.7.11). Catalysed by 2-oxoglutarate/2-oxoacid ferredoxin oxidoreductase subunit beta: ARM1_0234.
2) Pyruvate <=> Phosphoenolpyruvate. Reaction R00199 or R00206.
3) Phosphoenolpyruvate <=> Oxaloacetate. Reaction R00345.
4) Oxaloacetate <=> (S)-Malate. Reaction R00342.
5) (S)-Malate <=> Fumarate. (S)-Malate <=> Fumarate + H2O (R01082, EC 4.2.1.2). Catalysed by fumarate hydratase, class II: ARM1_0592.
6) Fumarate <=> Succinate. Quinone + Succinate <=> Hydroquinone + Fumarate (R02164, EC 1.3.5.1). Catalysed by succinate dehydrogenase flavoprotein subunit: ARM1_0700; succinate dehydrogenase iron-sulfur subunit: ARM1_0699.
7) Succinate <=> Succinyl-CoA. ATP + Succinate + CoA <=> ADP + Orthophosphate + Succinyl-CoA (R00405, EC 6.2.1.5). Catalysed by succinyl-CoA synthetase alpha subunit: ARM1_0744; succinyl-CoA synthetase beta subunit: ARM1_0745.
8) Succinyl-CoA <=> 2-Oxoglutarate. 2 Reduced ferredoxin + Succinyl-CoA + CO2 + 2 H+ <=> 2 Oxidized ferredoxin + 2-Oxoglutarate + CoA (R01197, EC 1.2.7.11, 1.2.7.3). Catalysed by 2-oxoglutarate/2-oxoacid ferredoxin oxidoreductase subunit beta: ARM1_0234.
9) 2-Oxoglutarate <=> Isocitrate. Isocitrate + NADP+ <=> 2-Oxoglutarate + CO2 + NADPH + H+ (R00267, EC 1.1.1.42). Catalysed by isocitrate dehydrogenase: ARM1_0732.
10) Isocitrate <=> cis-Aconitate. Isocitrate <=> cis-Aconitate + H2O (R01900, EC 4.2.1.3). Catalysed by aconitate hydratase A / 2-methylisocitrate dehydratase: ARM1_0009.
11) cis-Aconitate <=> Citrate. Citrate <=> cis-Aconitate + H2O (R01325, EC 4.2.1.3). Catalysed by aconitate hydratase A / 2-methylisocitrate dehydratase: ARM1_0009.
12) Citrate <=> (3S)-Citryl-CoA. Reaction R01322.
13) (3S)-Citryl-CoA <=> Oxaloacetate + Acetyl-CoA. Reaction R00354.

[Further reactions]
  Acetoacetyl-CoA <=> Acetyl-CoA. 2 Acetyl-CoA <=> CoA + Acetoacetyl-CoA (R00238, EC 2.3.1.9). Catalysed by acetyl-CoA C-acetyltransferase: ARM1_0711.
  Oxaloacetate + Acetyl-CoA <=> Citrate. Citrate + CoA <=> Acetyl-CoA + H2O + Oxaloacetate (R00351, EC 2.3.3.5). Catalysed by 2-methylcitrate synthase: ARM1_0733.
  Isocitrate <=> Oxalosuccinate. Isocitrate + NADP+ <=> Oxalosuccinate + NADPH + H+ (R01899, EC 1.1.1.42). Catalysed by isocitrate dehydrogenase: ARM1_0732.
  Oxalosuccinate <=> 2-Oxoglutarate. Oxalosuccinate <=> 2-Oxoglutarate + CO2 (R00268, EC 1.1.1.42). Catalysed by isocitrate dehydrogenase: ARM1_0732.
  2-Oxoglutarate <=> L-Glutamate. L-Glutamate + NADP+ + H2O <=> 2-Oxoglutarate + Ammonia + NADPH + H+ (R00248, EC 1.4.1.3). Catalysed by glutamate dehydrogenase (NAD(P)+): ARM1_0030.
  D-Glyceraldehyde <=> D-Glycerate. D-Glyceraldehyde + H2O + Acceptor <=> D-Glycerate + Reduced acceptor (R10324, EC 1.2.99.8). Catalysed by glyceraldehyde dehydrogenase small subunit: ARM1_0737.
  Sulfate <=> Adenylyl sulfate. ATP + Sulfate <=> Diphosphate + Adenylyl sulfate (R00529, EC 2.7.7.4). Catalysed by sulfate adenylyltransferase subunit 2: ARM1_0476.
  (Z)-But-2-ene-1,2,3-tricarboxylate <=> (2S,3R)-3-Hydroxybutane-1,2,3-tricarboxylate. (2S,3R)-3-Hydroxybutane-1,2,3-tricarboxylate <=> (Z)-But-2-ene-1,2,3-tricarboxylate + H2O (R04425, EC 4.2.1.99). Catalysed by aconitate hydratase A / 2-methylisocitrate dehydratase: ARM1_0009.
  (S)-Malate <=> Oxaloacetate. (S)-Malate + Quinone <=> Oxaloacetate + Hydroquinone (R00361, EC 1.1.5.4). Catalysed by malate dehydrogenase (quinone): ARM1_0010.
  Glycolate <=> Glyoxylate. Glycolate + Oxygen <=> Glyoxylate + Hydrogen peroxide (R00475, EC 1.1.3.15). Catalysed by glycolate dehydrogenase FAD-linked subunit: ARM1_0258.
  Glycolate <=> Glyoxylate. Glycolate + Acceptor <=> Glyoxylate + Reduced acceptor (R00476, EC 1.1.99.14). Catalysed by glycolate dehydrogenase FAD-linked subunit: ARM1_0258.
  Pyruvate <=> Phosphoenolpyruvate. ATP + Pyruvate <=> ADP + Phosphoenolpyruvate (R00200, EC 2.7.1.40). Catalysed by pyruvate kinase: ARM1_0599.
  L-Glutamate <=> 2-Oxoglutarate. L-Glutamate + NAD+ + H2O <=> 2-Oxoglutarate + Ammonia + NADH + H+ (R00243, EC 1.4.1.3). Catalysed by glutamate dehydrogenase (NAD(P)+): ARM1_0030.
  4-Aminobutanoate <=> Succinate semialdehyde. 4-Aminobutanoate + 2-Oxoglutarate <=> Succinate semialdehyde + L-Glutamate (R01648, EC 2.6.1.19). Catalysed by 4-aminobutyrate aminotransferase: ARM1_0322.
  L-Glutamate <=> L-Glutamyl-tRNA(Glu). tRNA(Glu) + L-Glutamate + ATP <=> L-Glutamyl-tRNA(Glu) + Diphosphate + AMP (R05578, EC 6.1.1.17). Catalysed by glutamyl-tRNA synthetase: ARM1_0172.
  Hydrogen sulfide + O-Acetyl-L-serine <=> Acetate + L-Cysteine. O-Acetyl-L-serine + Hydrogen sulfide <=> L-Cysteine + Acetate (R00897, EC 2.5.1.47). Catalysed by cysteine synthase: ARM1_0070.
  Hydrogen sulfide <=> Polysulfide. n Hydrogen sulfide + n Quinone <=> Polysulfide + n Hydroquinone (R10152, EC 1.8.5.4). Catalysed by sulfide:quinone oxidoreductase: ARM1_0742.
  Thiosulfate <=> Sulfite. Thiosulfate + Cyanide ion <=> Sulfite + Thiocyanate (R01931, EC 2.8.1.1). Catalysed by thiosulfate sulfurtransferase: ARM1_0021.
  D-Glucose 1-phosphate <=> alpha-D-Glucose 6-phosphate (R00959, EC 5.4.2.2). Catalysed by phosphomannomutase / phosphoglucomutase: ARM1_0816.
  Benzoyl phosphate <=> Benzoate. Benzoyl phosphate + H2O <=> Benzoate + Orthophosphate (R01421, EC 3.6.1.7). Catalysed by acylphosphatase: ARM1_0393.
  O-Phospho-L-homoserine <=> L-Threonine. O-Phospho-L-homoserine + H2O <=> L-Threonine + Orthophosphate (R01466, EC 4.2.3.1). Catalysed by threonine synthase: ARM1_0819.
  N-Succinyl-LL-2,6-diaminoheptanedioate <=> LL-2,6-Diaminoheptanedioate. N-Succinyl-LL-2,6-diaminoheptanedioate + H2O <=> Succinate + LL-2,6-Diaminoheptanedioate (R02734, EC 3.5.1.18). Catalysed by succinyl-diaminopimelate desuccinylase: ARM1_0151.
